Methane metabolism in Clostridium botulinum CDC66177
Subsystem of AGORA2 Clostridium botulinum CDC66177, a genome-scale metabolic model of Clostridium botulinum CDC66177, version 2.01. It holds 3 reactions and 3 genes.

- alpha,beta-Dihydroxyethyl-ThDP + formaldehyde <=> glycerone + H+ + Thiamine diphosphate in the cytosol. alpha,beta-Dihydroxyethyl-TPP:formaldehyde glycolaldehydetransferase, encoded by WP_017353038.1 or WP_017353840.1.
- formaldehyde + D-xylulose 5-phosphate(2-) <=> glycerone + Glyceraldehyde 3-phosphate in the cytosol. D-Xylulose-5-phosphate:formaldehyde glycolaldehydetransferase, encoded by WP_017353038.1 or WP_017353840.1.
- 5,10-Methylenetetrahydromethanopterin + NADP+ <=> 5,10-Methenyl-5,6,7,8-tetrahydromethanopterin + NADPH in the cytosol. 5,10-Methylenetetrahydromethanopterin: NADP+ Oxidoreductase, encoded by WP_012424460.1.

Genes: WP_017353038.1, WP_017353840.1, WP_012424460.1